Genome-scale metabolic model of Rhodotorula toruloides (SysBioChalmers/MESBcourse): Phenylalanine, tyrosine and tryptophan biosynthesis
Organism: Rhodotorula toruloides NP11
31 reactions and 19 genes.

- D-erythrose 4-phosphate + H2O + phosphoenolpyruvate → 7-phospho-2-dehydro-3-deoxy-D-arabino-heptonic acid + phosphate in the mitochondrion. 2-deoxy-D-arabino-heptulosonate 7-phosphate synthetase (EC 2.5.1.54), encoded by RHTO_02272 or RHTO_03757. Included by getModelFromHomology
- D-erythrose 4-phosphate + H2O + phosphoenolpyruvate → 7-phospho-2-dehydro-3-deoxy-D-arabino-heptonic acid + phosphate in the cytoplasm. 3-deoxy-D-arabino-heptulosonate 7-phosphate synthetase (EC 2.5.1.54), encoded by RHTO_02272 or RHTO_03757. Included by getModelFromHomology
- 7-phospho-2-dehydro-3-deoxy-D-arabino-heptonic acid → 3-dehydroquinate + phosphate in the cytoplasm. 3-dehydroquinate synthase (EC 1.1.1.25, 2.5.1.19, 2.7.1.71, 4.2.1.10, 4.2.3.4), encoded by RHTO_01057. Included by getModelFromHomology
- 3-dehydroquinate → 3-dehydroshikimate + H2O in the cytoplasm. 3-dehydroquinate dehydratase (EC 1.1.1.25, 2.5.1.19, 2.7.1.71, 4.2.1.10, 4.2.3.4), encoded by RHTO_01057. Included by getModelFromHomology
- 3-dehydroshikimate + H+ + NADPH → NADP(+) + shikimate in the cytoplasm. shikimate dehydrogenase (EC 1.1.1.25, 2.5.1.19, 2.7.1.71, 4.2.1.10, 4.2.3.4), encoded by RHTO_01057. Included by getModelFromHomology
- NADP(+) + prephenate → 3-(4-hydroxyphenyl)pyruvate + CO2 + NADPH in the cytoplasm. prephenate dehydrogenase (NADP) (EC 1.3.1.13), encoded by RHTO_05944. Included by getModelFromHomology
- 3-(4-hydroxyphenyl)pyruvate + L-glutamate ⇌ 2-oxoglutarate + L-tyrosine in the cytoplasm. tyrosine transaminase (EC 2.6.1.39, 2.6.1.57), encoded by RHTO_00143 or RHTO_01136 or RHTO_07034. Identified by MENECO to produce biomass components
- 2-oxoadipic acid + L-glutamate ⇌ 2-oxoglutarate + L-2-aminoadipate in the cytoplasm. 2-aminoadipate transaminase (EC 2.6.1.39, 2.6.1.57, 2.6.1.7), encoded by RHTO_07353. Included by getModelFromHomology
- 2-oxoglutarate + L-aspartate ⇌ L-glutamate + oxaloacetate in the cytoplasm. aspartate transaminase (EC 2.6.1.1), encoded by RHTO_00425 or RHTO_01027. Included by getModelFromHomology
- 3-(imidazol-4-yl)-2-oxopropyl dihydrogen phosphate + L-glutamate → 2-oxoglutarate + L-histidinol phosphate in the cytoplasm. histidinol-phosphate transaminase (EC 2.6.1.9), encoded by RHTO_06254. Included by getModelFromHomology
- 2-oxoglutarate + erythro-4-hydroxy-L-glutamic acid → 4-hydroxy-2-oxoglutarate + L-glutamate in the cytoplasm. L-erythro-4-hydroxyglutamate:2-oxoglutarate aminotransferase (EC 2.6.1.1), encoded by RHTO_00425 or RHTO_01027. Included by getModelFromHomology
- 2-oxoglutarate + L-phenylalanine ⇌ keto-phenylpyruvate + L-glutamate in the cytoplasm. phenylalanine transaminase (EC 2.6.1.39, 2.6.1.57), encoded by RHTO_00143 or RHTO_01136 or RHTO_07034. Identified by MENECO to produce biomass components
- L-phenylalanine + pyruvate ⇌ keto-phenylpyruvate + L-alanine in the cytoplasm. phenylalanine transaminase (EC 2.6.1.57, 2.6.1.7), encoded by RHTO_07034. Identified by MENECO to produce biomass components
- keto-phenylpyruvate + L-tryptophan → indole-3-pyruvate + L-phenylalanine in the cytoplasm. tryptophan transaminase (EC 2.6.1.57, 2.6.1.7), encoded by RHTO_07034. Identified by MENECO to produce biomass components
- 3-(4-hydroxyphenyl)pyruvate + L-alanine ⇌ L-tyrosine + pyruvate in the cytoplasm. tyrosine transaminase (EC 2.6.1.57, 2.6.1.7), encoded by RHTO_07034. Identified by MENECO to produce biomass components
- 2-oxoglutarate + L-tryptophan → indole-3-pyruvate + L-glutamate in the cytoplasm. tryptophan transaminase (EC 2.6.1.39, 2.6.1.57), encoded by RHTO_00143 or RHTO_01136 or RHTO_07034. Identified by MENECO to produce biomass components
- ATP + shikimate → 3-phosphoshikimic acid + ADP + H+ in the cytoplasm. shikimate kinase (EC 1.1.1.25, 2.5.1.19, 2.7.1.71, 4.2.1.10, 4.2.3.4), encoded by RHTO_01057. Included by getModelFromHomology
- 3-phosphoshikimic acid + phosphoenolpyruvate → 5-O-(1-carboxyvinyl)-3-phosphoshikimic acid + phosphate in the cytoplasm. 3-phosphoshikimate 1-carboxyvinyltransferase (EC 1.1.1.25, 2.5.1.19, 2.7.1.71, 4.2.1.10, 4.2.3.4), encoded by RHTO_01057. Included by getModelFromHomology
- 5-O-(1-carboxyvinyl)-3-phosphoshikimic acid → chorismate + phosphate in the cytoplasm. chorismate synthase (EC 4.2.3.5), encoded by RHTO_05784. Included by getModelFromHomology
- chorismate + L-glutamine → anthranilate + H+ + L-glutamate + pyruvate in the cytoplasm. anthranilate synthase (EC 4.1.3.27), encoded by RHTO_02730 and RHTO_02564. Included by getModelFromHomology
- anthranilate + PRPP → diphosphate + N-(5-phospho-beta-D-ribosyl)anthranilate in the cytoplasm. anthranilate phosphoribosyltransferase (EC 2.4.2.18), encoded by RHTO_07763. Included by getModelFromHomology
- N-(5-phospho-beta-D-ribosyl)anthranilate → 1-(2-carboxyphenylamino)-1-deoxy-D-ribulose 5-phosphate in the cytoplasm. phosphoribosylanthranilate isomerase (EC 5.3.1.24), encoded by RHTO_02564. Identified from homology to Yarrowia lipolytica
- 1-(2-carboxyphenylamino)-1-deoxy-D-ribulose 5-phosphate + H+ → 1-C-(indol-3-yl)glycerol 3-phosphate + CO2 + H2O in the cytoplasm. indole-3-glycerol-phosphate synthase (EC 4.1.1.48, 4.1.3.27), encoded by RHTO_02564. Included by getModelFromHomology
- 1-C-(indol-3-yl)glycerol 3-phosphate + L-serine → glyceraldehyde 3-phosphate + H2O + L-tryptophan in the cytoplasm. tryptophan synthase (indoleglycerol phosphate) (EC 4.2.1.20), encoded by RHTO_04213 or RHTO_04214. Included by getModelFromHomology
- chorismate → prephenate in the cytoplasm. chorismate mutase (EC 5.4.99.5), encoded by RHTO_03895. Included by getModelFromHomology
- H+ + prephenate → CO2 + H2O + keto-phenylpyruvate in the cytoplasm. prephenate dehydratase (EC 4.2.1.51), encoded by RHTO_03474. Included by getModelFromHomology
- L-glutamate + oxaloacetate → 2-oxoglutarate + L-aspartate in the mitochondrion. aspartate transaminase (EC 2.6.1.1), encoded by RHTO_01027. Included by getModelFromHomology
- 2-oxoglutarate + erythro-4-hydroxy-L-glutamic acid → 4-hydroxy-2-oxoglutarate + L-glutamate in the mitochondrion. L-erythro-4-hydroxyglutamate:2-oxoglutarate aminotransferase (EC 2.6.1.1), encoded by RHTO_01027. Included by getModelFromHomology
- 2-oxoglutarate + L-aspartate ⇌ L-glutamate + oxaloacetate in the peroxisome. aspartate transaminase (EC 2.6.1.1), encoded by RHTO_00425 or RHTO_01027. Included by getModelFromHomology
- 3-(4-hydroxyphenyl)pyruvate + L-glutamate → 2-oxoglutarate + L-tyrosine in the peroxisome. tyrosine transaminase (EC 2.6.1.1), encoded by RHTO_00425 or RHTO_01027. Included by getModelFromHomology
- 2-oxoglutarate + erythro-4-hydroxy-L-glutamic acid → 4-hydroxy-2-oxoglutarate + L-glutamate in the peroxisome. L-erythro-4-hydroxyglutamate:2-oxoglutarate aminotransferase (EC 2.6.1.1), encoded by RHTO_00425 or RHTO_01027. Included by getModelFromHomology